One subsystem of kegg_model (ArnaudBelcour/kegg2bipartitegraph), a genome-scale metabolic model of an organism or community that the file does not name: 46 reactions and 47 genes.

1. UDP-N-acetyl-alpha-D-glucosamine hydro-lyase
   UDP-N-acetyl-alpha-D-glucosamine → UDP-2-acetamido-4-dehydro-2,6-dideoxyglucose + H2O  (cytosol)
   Genes: K15912 or K24300 or K24336 or K28372

2. R12906
   UDP-2-acetamido-4-dehydro-2,6-dideoxyglucose + L-Glutamate → UDP-AATGal + 2-Oxoglutarate  (cytosol)
   Genes: K25626

3. R12816
   UDP-AATGal + di-trans,poly-cis-Undecaprenyl phosphate → (FucNAc4N)1 (PP-Und)1 + UMP  (cytosol)
   Genes: K25627

4. R12817
   UDP-D-glucose + (FucNAc4N)1 (PP-Und)1 → UDP + (FucNAc4N)1 (Glc)1 (PP-Und)1  (cytosol)
   Genes: K25650

5. R12818
   CDP-ribitol + (FucNAc4N)1 (Glc)1 (PP-Und)1 → CMP + (FucNAc4N)1 (Glc)1 (Rib-ol)1 (P)1 (PP-Und)1  (cytosol)
   Genes: K25651

6. R12819
   UDP-N-acetyl-D-galactosamine + (FucNAc4N)1 (Glc)1 (Rib-ol)1 (P)1 (PP-Und)1 → UDP + (FucNAc4N)1 (GalNAc)1 (Glc)1 (Rib-ol)1 (P)1 (PP-Und)1  (cytosol)
   Genes: K25652

7. R12820
   UDP-N-acetyl-D-galactosamine + (FucNAc4N)1 (GalNAc)1 (Glc)1 (Rib-ol)1 (P)1 (PP-Und)1 → UDP + (FucNAc4N)1 (GalNAc)2 (Glc)1 (Rib-ol)1 (P)1 (PP-Und)1  (cytosol)
   Genes: K25653

8. R12821
   CDP-choline + (FucNAc4N)1 (GalNAc)2 (Glc)1 (Rib-ol)1 (P)1 (PP-Und)1 → CMP + (Cho)1 (FucNAc4N)1 (GalNAc)2 (Glc)1 (Rib-ol)1 (P)2 (PP-Und)1  (cytosol)
   Genes: K07271

9. R12822
   CDP-choline + (Cho)1 (FucNAc4N)1 (GalNAc)2 (Glc)1 (Rib-ol)1 (P)2 (PP-Und)1 → CMP + (Cho)2 (FucNAc4N)1 (GalNAc)2 (Glc)1 (Rib-ol)1 (P)3 (PP-Und)1  (cytosol)
   Genes: K25654

10. R12823
   (Cho)2 (FucNAc4N)1 (GalNAc)2 (Glc)1 (Rib-ol)1 (P)3 (PP-Und)1 → di-trans,poly-cis-Undecaprenyl diphosphate + (Cho)4 (FucNAc4N)2 (GalNAc)4 (Glc)2 (Rib-ol)2 (*)1 (P)6 (PP-Und)1  (cytosol)
   Genes: K25659

11. undecaprenyl-diphosphate phosphohydrolase
   di-trans,poly-cis-Undecaprenyl diphosphate + H2O → di-trans,poly-cis-Undecaprenyl phosphate + Orthophosphate  (cytosol)
   Genes: K06153 or K19302

12. R12808
   UDP-N-acetyl-D-glucosamine + di-trans,poly-cis-Undecaprenyl phosphate → UDP + beta-GlcNAc-P-undecaprenol  (cytosol)
   Genes: K20534 or K25617

13. R12811
   beta-GlcNAc-P-undecaprenol + Polyglycerolphosphate lipoteichoic acid → di-trans,poly-cis-Undecaprenyl phosphate + (DAG)1 (Glc)2 (GlcNAc)1 (Gro)2 (*)1 (P)2  (cytosol)
   Genes: K25619

14. R12814
   UDP-D-galactose + di-trans,poly-cis-Undecaprenyl phosphate → UDP + Und-P-Gal  (cytosol)
   Genes: K20534 or K25618

15. R12815
   Und-P-Gal + Polyglycerolphosphate lipoteichoic acid → di-trans,poly-cis-Undecaprenyl phosphate + (DAG)1 (Gal)2 (Glc)1 (Gro)2 (*)1 (P)2  (cytosol)
   Genes: K25620

16. R12859
   UDP-N-acetyl-D-glucosamine + di-trans,poly-cis-Undecaprenyl phosphate → N-Acetyl-alpha-D-glucosaminyl-diphospho-ditrans,octacis-undecaprenol + UMP  (cytosol)
   Genes: K02851

17. R06129
   UDP-N-acetyl-D-mannosamine + N-Acetyl-alpha-D-glucosaminyl-diphospho-ditrans,octacis-undecaprenol → N-Acetyl-beta-D-mannosaminyl-(1->4)-N-acetyl-alpha-D-glucosaminyl-diphospho-ditrans,octacis-undecaprenol + UDP  (cytosol)
   Genes: K05946

18. R12860
   CDP-glycerol + N-Acetyl-beta-D-mannosaminyl-(1->4)-N-acetyl-alpha-D-glucosaminyl-diphospho-ditrans,octacis-undecaprenol → CMP + 4-O-[(2R)-1-Glycerophospho]-N-acetyl-beta-D-mannosaminyl-(1->4)-N-acetyl-alpha-D-glucosaminyl-diphospho-ditrans,octacis-undecaprenol  (cytosol)
   Genes: K21285

19. R12861
   CDP-glycerol + 4-O-[(2R)-1-Glycerophospho]-N-acetyl-beta-D-mannosaminyl-(1->4)-N-acetyl-alpha-D-glucosaminyl-diphospho-ditrans,octacis-undecaprenol → CMP + PolyGroP-WTA  (cytosol)
   Genes: K09809

20. R12862
   UDP-D-glucose + PolyGroP-WTA → UDP + alpha-Glycosylated WTA  (cytosol)
   Genes: K00712

21. R12863
   ATP + D-Alanine + alpha-Glycosylated WTA → AMP + Diphosphate + (Ala)1 (Glc)1 (GlcNAc)1 (Gro)2 (ManNAc)1 (*)1 (P)2 (PP-Und)1  (cytosol)
   Genes: K03367 or K03739 or K03740 or K14188

22. R12864
   CDP-ribitol + 4-O-[(2R)-1-Glycerophospho]-N-acetyl-beta-D-mannosaminyl-(1->4)-N-acetyl-alpha-D-glucosaminyl-diphospho-ditrans,octacis-undecaprenol → CMP + Und-PP-GlcNAc-ManNAc-GroP-RboP  (cytosol)
   Genes: K21592

23. R12865
   CDP-ribitol + Und-PP-GlcNAc-ManNAc-GroP-RboP → CMP + PolyRboP-WTA  (cytosol)
   Genes: K18704

24. R12866
   UDP-D-glucose + PolyRboP-WTA → UDP + beta-Glycosylated WTA  (cytosol)
   Genes: K22709

25. R12867
   ATP + D-Alanine + beta-Glycosylated WTA → AMP + Diphosphate + (Ala)1 (Glc)1 (GlcNAc)1 (Gro)1 (ManNAc)1 (Rib-ol)2 (*)1 (P)3 (PP-Und)1  (cytosol)
   Genes: K03367 or K03739 or K03740 or K14188

26. R12868
   CDP-glycerol + 4-O-[(2R)-1-Glycerophospho]-N-acetyl-beta-D-mannosaminyl-(1->4)-N-acetyl-alpha-D-glucosaminyl-diphospho-ditrans,octacis-undecaprenol → CMP + (GlcNAc)1 (Gro)2 (ManNAc)1 (P)2 (PP-Und)1  (cytosol)
   Genes: K21591

27. R12869
   CDP-ribitol + (GlcNAc)1 (Gro)2 (ManNAc)1 (P)2 (PP-Und)1 → CMP + (GlcNAc)1 (Gro)2 (ManNAc)1 (Rib-ol)1 (*)1 (P)3 (PP-Und)1  (cytosol)
   Genes: K18704

28. R12870
   UDP-N-acetyl-D-glucosamine + (GlcNAc)1 (Gro)2 (ManNAc)1 (Rib-ol)1 (*)1 (P)3 (PP-Und)1 → UDP + alpha-O-GlcNAcylated WTA  (cytosol)
   Genes: K22710

29. R12871
   ATP + D-Alanine + alpha-O-GlcNAcylated WTA → AMP + Diphosphate + (Ala)1 (GlcNAc)2 (Gro)2 (ManNAc)1 (Rib-ol)1 (*)1 (P)3 (PP-Und)1  (cytosol)
   Genes: K03367 or K03739 or K03740 or K14188

30. R12874
   UDP-N-acetyl-D-glucosamine + (GlcNAc)1 (Gro)2 (ManNAc)1 (Rib-ol)1 (*)1 (P)3 (PP-Und)1 → UDP + (GlcNAc)2 (Gro)2 (ManNAc)1 (Rib-ol)1 (*)1 (P)3 (PP-Und)1  (cytosol)
   Genes: K25669

31. R12875
   ATP + D-Alanine + (GlcNAc)2 (Gro)2 (ManNAc)1 (Rib-ol)1 (*)1 (P)3 (PP-Und)1 → AMP + Diphosphate + (Ala)1 (GlcNAc)2 (Gro)2 (ManNAc)1 (Rib-ol)1 (*)1 (P)3 (PP-Und)1  (cytosol)
   Genes: K03367 or K03739 or K03740 or K14188

32. R12872
   UDP-N-acetyl-D-glucosamine + (GlcNAc)1 (Gro)2 (ManNAc)1 (Rib-ol)1 (*)1 (P)3 (PP-Und)1 → UDP + beta-O-GlcNAcylated WTA  (cytosol)
   Genes: K22708

33. R12873
   ATP + D-Alanine + beta-O-GlcNAcylated WTA → AMP + Diphosphate + (Ala)1 (GlcNAc)2 (Gro)2 (ManNAc)1 (Rib-ol)1 (*)1 (P)3 (PP-Und)1  (cytosol)
   Genes: K03367 or K03739 or K03740 or K14188

34. R12904
   ATP + D-Alanine + (DAG)1 (Gal)2 (Glc)1 (Gro)2 (*)1 (P)2 → AMP + Diphosphate + (Ala)1 (DAG)1 (Gal)2 (Glc)1 (Gro)2 (*)1 (P)2  (cytosol)
   Genes: K03367 or K03739 or K03740 or K14188

35. R12812
   ATP + D-Alanine + (DAG)1 (Glc)2 (GlcNAc)1 (Gro)2 (*)1 (P)2 → AMP + Diphosphate + (Ala)1 (DAG)1 (Glc)2 (GlcNAc)1 (Gro)2 (*)1 (P)2  (cytosol)
   Genes: K03367 or K03739 or K03740 or K14188

36. R12905
   (Cho)4 (FucNAc4N)2 (GalNAc)4 (Glc)2 (Rib-ol)2 (*)1 (P)6 (PP-Und)1 + alpha-Glc-DAG → (Cho)4 (DAG)1 (FucNAc4N)2 (GalNAc)4 (Glc)3 (Rib-ol)2 (*)1 (P)6 + di-trans,poly-cis-Undecaprenyl diphosphate  (cytosol)
   Genes: K25660

37. ATP:choline phosphotransferase
   ATP + Choline → ADP + Choline phosphate  (cytosol)
   Genes: K00866 or K14156 or K25657

38. CTP:choline-phosphate cytidylyltransferase
   CTP + Choline phosphate → Diphosphate + CDP-choline  (cytosol)
   Genes: K00968 or K25658

39. R12899
   UDP-D-glucose + beta-Glc-DAG → UDP + Glc2-DAG  (cytosol)
   Genes: K03429

40. R12900
   Phosphatidylglycerol + Glc2-DAG → 1,2-Diacyl-sn-glycerol + GroP-Glc2DAG  (cytosol)
   Genes: K19005

41. R12898
   UDP-D-glucose + 1,2-Diacyl-sn-glycerol → UDP + beta-Glc-DAG  (cytosol)
   Genes: K03429

42. R12902
   UDP-D-glucose + 1,2-Diacyl-sn-glycerol → UDP + alpha-Glc-DAG  (cytosol)
   Genes: K19002

43. R12903
   UDP-D-galactose + alpha-Glc-DAG → UDP + GalGlc-DAG  (cytosol)
   Genes: K13678

44. R12810
   Phosphatidylglycerol + GalGlc-DAG → 1,2-Diacyl-sn-glycerol + GroP-Gal-Glc-DAG  (cytosol)
   Genes: K25599

45. R12813
   Phosphatidylglycerol + GroP-Gal-Glc-DAG → 1,2-Diacyl-sn-glycerol + Polyglycerolphosphate lipoteichoic acid  (cytosol)
   Genes: K19005

46. R12901
   Phosphatidylglycerol + GroP-Glc2DAG → 1,2-Diacyl-sn-glycerol + Polyglycerolphosphate lipoteichoic acid  (cytosol)
   Genes: K19005

Genes: K03429, K18704, K03367, K03739, K03740, K14188, K06153, K19302, K21285, K15912, K24300, K24336, K28372, K09809, K19005, K21592, K20534, K25617, K22710, K25650, K25669, K00968, K25658, K07271, K25627, K25618, K00866, K14156, K25657, K00712, K25619, K13678, K05946, K25599, K25626, K25660, K22709, K25659, K19002, K25652, K22708, K02851, K25651, K25653, K25620, K21591, K25654

Subsystem: Teichoic acid biosynthesis